Organism: Saccharomyces cerevisiae S288C
Source: YMDB

Proteins:
Probable 1-acyl-sn-glycerol-3-phosphate acyltransferase (SLC1, YDL052C, P33333); Glycerol-3-phosphate O-acyltransferase 1 (GPT1, YBL011W, P32784); Glycerol-3-phosphate O-acyltransferase 2 (GPT2, YKR067W, P36148); Lysophospholipid acyltransferase (ALE1, YOR175C, Q08548); CDP-diacylglycerol--glycerol-3-phosphate 3-phosphatidyltransferase (PGS1, YCL004W, P25578); Phosphatidate cytidylyltransferase (CDS1, YBR029C, P38221); Cardiolipin synthase (CRD1, YDL142C, Q07560); Lipase 5 (TGL5, YOR081C, Q12043); Lipase 4 (TGL4, YKR089C, P36165); Phosphatidylglycerophosphatase GEP4, mitochondrial (GEP4, YHR100C, P38812); Taz1p (N1NWI7); Cld1p (N1P9W4); Mitochondrial distribution and morphology protein 35 (MDM35, YKL053C-A, O60200); Mitochondrial distribution and morphology protein 10 (MDM10, YAL010C, P18409); Maintenance of mitochondrial morphology protein 1 (MMM1, YLL006W, P41800); Mitochondrial distribution and morphology protein 34 (MDM34, YGL219C, P53083); Phosphatidate cytidylyltransferase, mitochondrial (TAM41, YGR046W, P53230); Protein UPS1, mitochondrial (UPS1, YLR193C, Q05776); Lysophosphatidic acid:oleoyl-CoA acyltransferase 1 (LOA1, YPR139C, Q06508); Mitochondrial distribution and morphology protein 12 (MDM12, YOL009C, Q92328)

Metabolites:
Coenzyme A; Glycerol 3-phosphate; Pyrophosphate; LPA(16:0/0:0); Cytidine triphosphate; Palmityl-CoA; Dihydroxyacetone phosphate; Cytidine monophosphate; NADPH; NADP; hexadec-2-enoyl-CoA; palmitoyl-CoA; hydron; water; phosphate; PA(16:0/16:1(9Z)); CL(15:1(9Z)/16:0/18:1(11Z)/23:1(11Z)); 1-MLCL(0:0/16:0/16:0/16:0); 2-MLCL(16:0/16:0/16:0/0:0); CDP-DG(15:1(9Z)/16:0); CDP-DG(18:1(11Z)/23:1(11Z)); PA(15:1(9Z)/16:0); PGP(15:1(9Z)/16:0); PG(15:1(9Z)/16:0); Glycerone phosphate

Reactions of these enzymes among the pathway's metabolites:
1. PA(15:1(9Z)/16:0) + Hydrogen Ion + Cytidine triphosphate => Pyrophosphate + CDP-DG(15:1(9Z)/16:0); enzyme: Phosphatidate cytidylyltransferase (CDS1), Phosphatidate cytidylyltransferase, mitochondrial (TAM41)
2. CDP-DG(15:1(9Z)/16:0) + Glycerol 3-phosphate => PGP(15:1(9Z)/16:0) + Hydrogen Ion + Cytidine monophosphate; enzyme: CDP-diacylglycerol--glycerol-3-phosphate 3-phosphatidyltransferase (PGS1)
3. PGP(15:1(9Z)/16:0) + Water => Phosphate + PG(15:1(9Z)/16:0); enzyme: Phosphatidylglycerophosphatase GEP4, mitochondrial (GEP4)
4. PG(15:1(9Z)/16:0) + CDP-DG(18:1(11Z)/23:1(11Z)) => Cytidine monophosphate + Hydrogen Ion + CL(15:1(9Z)/16:0/18:1(11Z)/23:1(11Z)); enzyme: Cardiolipin synthase (CRD1)
5. CL(15:1(9Z)/16:0/18:1(11Z)/23:1(11Z)) => 1-MLCL(0:0/16:0/16:0/16:0); enzyme: Cld1p (N1P9W4)
6. 2-MLCL(16:0/16:0/16:0/0:0) => CL(15:1(9Z)/16:0/18:1(11Z)/23:1(11Z)); enzyme: Taz1p (N1NWI7)

Pathway: Cardiolipin Biosynthesis CL(15:1(9Z)/16:0/18:1(11Z)/23:1(11Z)) (PW012335)